One subsystem of SRR9220731.asm1 (Gibbons-Lab/2021_microbiome_course_data), a genome-scale metabolic model of an organism or community that the file does not name: 28 reactions and 32 genes.
The model file names no subsystems; reactions are grouped by the subsystem or pathway that their identifiers have in BiGG, VMH, KEGG or MetaCyc, so a group may be only a fragment of its pathway.

- L-Aspartate + GTP + IMP → N6-(1,2-Dicarboxyethyl)-AMP + GDP + 2 H+ + Phosphate in the cytosol. Adenylosuccinate synthase (EC 6.3.4.4), encoded by k141_56_11.
- N6-(1,2-Dicarboxyethyl)-AMP ⇌ AMP + Fumarate in the cytosol. Adenylsuccinate lyase (EC 4.3.2.2), encoded by k141_44_146 or k141_64_64.
- (S)-2-[5-Amino-1-(5-phospho-D-ribosyl)imidazole-4-carboxamido]succinate ⇌ 5-Amino-1-(5-Phospho-D-ribosyl)imidazole-4-carboxamide + Fumarate in the cytosol. Adenylosuccinate lyase (EC 4.3.2.2), encoded by k141_44_146 or k141_64_64.
- 10-Formyltetrahydrofolate + 5-Amino-1-(5-Phospho-D-ribosyl)imidazole-4-carboxamide ⇌ 5-Formamido-1-(5-phospho-D-ribosyl)imidazole-4-carboxamide + 5,6,7,8-Tetrahydrofolate in the cytosol. Phosphoribosylaminoimidazolecarboxamide formyltransferase (EC 2.1.2.3), encoded by k141_12_26.
- H2O + IMP ⇌ 5-Formamido-1-(5-phospho-D-ribosyl)imidazole-4-carboxamide in the cytosol. IMP cyclohydrolase (EC 2.1.2.3, 3.5.4.10), encoded by k141_12_26.
- 10-Formyltetrahydrofolate + N1-(5-Phospho-D-ribosyl)glycinamide ⇌ N2-Formyl-N1-(5-phospho-D-ribosyl)glycinamide + H+ + 5,6,7,8-Tetrahydrofolate in the cytosol. Phosphoribosylglycinamide formyltransferase (EC 2.1.2.2), encoded by k141_64_110 or k141_64_130.
- ATP + N2-Formyl-N1-(5-phospho-D-ribosyl)glycinamide + L-Glutamine + H2O → ADP + 2-(Formamido)-N1-(5-phospho-D-ribosyl)acetamidine + L-Glutamate + 2 H+ + Phosphate in the cytosol. Phosphoribosylformylglycinamidine synthase (EC 6.3.5.3), encoded by k141_64_112.
- ATP + 2-(Formamido)-N1-(5-phospho-D-ribosyl)acetamidine → ADP + 5-amino-1-(5-phospho-D-ribosyl)imidazole + H+ + Phosphate in the cytosol. Phosphoribosylaminoimidazole synthase (EC 6.3.3.1), encoded by k141_64_129 or k141_64_130.
- 5-amino-1-(5-phospho-D-ribosyl)imidazole + ATP + Bicarbonate → 5-phosphoribosyl-5-carboxyaminoimidazole + ADP + H+ + Phosphate in the cytosol. Phosphoribosylaminoimidazole carboxylase (EC 6.3.4.18), encoded by k141_64_136 or k141_64_137.
- 5-amino-1-(5-phospho-D-ribosyl)imidazole-4-carboxylate ⇌ 5-phosphoribosyl-5-carboxyaminoimidazole in the cytosol. Phosphoribosylaminoimidazole carboxylase (mutase rxn) (EC 5.4.99.18), encoded by k141_64_137.
- (S)-Dihydroorotate + Fumarate → Orotate + Succinate in the cytosol. Fumarate dependent DHORD (EC 1.3.98.1), encoded by k141_26_28.
- Orotidine 5'-phosphate + Diphosphate ⇌ Orotate + 5-Phospho-alpha-D-ribose 1-diphosphate in the cytosol. Orotate phosphoribosyltransferase (EC 2.4.2.10), encoded by k141_12_30 or k141_29_3.
- L-Glutamine + H2O + 5-Phospho-alpha-D-ribose 1-diphosphate → L-Glutamate + Diphosphate + 5-Phospho-beta-D-ribosylamine in the cytosol. Glutamine phosphoribosyldiphosphate amidotransferase (EC 2.4.2.14), encoded by k141_64_128.
- ATP + Glycine + 5-Phospho-beta-D-ribosylamine ⇌ ADP + N1-(5-Phospho-D-ribosyl)glycinamide + H+ + Phosphate in the cytosol. Phosphoribosylglycinamide synthase (EC 6.3.4.13), encoded by k141_64_130.
- ATP + Formate + N1-(5-Phospho-D-ribosyl)glycinamide → ADP + N2-Formyl-N1-(5-phospho-D-ribosyl)glycinamide + H+ + Phosphate in the cytosol. GAR transformylase-T (EC 2.1.2.-), encoded by k141_64_110.
- L-Aspartate + Carbamoyl phosphate → N-Carbamoyl-L-aspartate + H+ + Phosphate in the cytosol. Aspartate carbamoyltransferase (EC 2.1.3.2), encoded by k141_29_9 or k141_44_60 or (k141_29_8 and k141_29_9).
- (S)-Dihydroorotate + H2O ⇌ N-Carbamoyl-L-aspartate + H+ in the cytosol. Dihydroorotase (EC 3.5.2.3), encoded by k141_29_7 or k141_29_9.
- ATP + L-Glutamine + H2O + UTP → ADP + CTP + L-Glutamate + 2 H+ + Phosphate in the cytosol. CTP synthase (glutamine) (EC 6.3.4.2), encoded by k141_53_30.
- (S)-Dihydroorotate + Ubiquinone-8 → Orotate + Ubiquinol-8 in the cytosol. Dihydoorotic acid dehydrogenase (quinone8), encoded by k141_26_28 or k141_29_4.
- (S)-Dihydroorotate + Menaquinone 8 → Menaquinol 8 + Orotate in the cytosol. Dihydroorotic acid (menaquinone-8), encoded by k141_26_28 or k141_29_4 or (k141_29_4 and k141_29_5).
- (S)-Dihydroorotate + O2 → Hydrogen peroxide + Orotate in the cytosol. Dihydoorotic acid dehydrogenase  irreversible (EC 1.3.99.11), encoded by k141_29_4 and k141_29_5.
- H2O + IMP + Nicotinamide adenine dinucleotide → H+ + Nicotinamide adenine dinucleotide - reduced + Xanthosine 5'-phosphate in the cytosol. IMP dehydrogenase (EC 1.1.1.205), encoded by k141_55_50 or k141_8_28 or (k141_55_50 and k141_8_28).
- ATP + Ammonium + Xanthosine 5'-phosphate → AMP + GMP + 2 H+ + Diphosphate in the cytosol. GMP synthase (EC 6.3.5.2), encoded by k141_36_4 or k141_65_127.
- DATP + GMP ⇌ DADP + GDP in the cytosol. Guanylate kinase  GMPdATP (EC 2.7.4.8), encoded by k141_44_58.
- ATP + L-Glutamine + H2O + Xanthosine 5'-phosphate → AMP + L-Glutamate + GMP + 2 H+ + Diphosphate in the cytosol. GMP synthase (EC 6.3.5.2), encoded by k141_36_4 or k141_65_127.
- H+ + Orotidine 5'-phosphate → CO2 + UMP in the cytosol. Orotidine-5'-phosphate decarboxylase (EC 4.1.1.23), encoded by k141_29_3 or k141_29_6.
- 5-amino-1-(5-phospho-D-ribosyl)imidazole-4-carboxylate + L-Aspartate + ATP → (S)-2-[5-Amino-1-(5-phospho-D-ribosyl)imidazole-4-carboxamido]succinate + ADP + H+ + Phosphate in the cytosol. Phosphoribosylaminoimidazolesuccinocarboxamide synthase (EC 6.3.2.6), encoded by k141_64_111.
- Alpha-D-Ribose 5-phosphate + Uracil ⇌ H2O + Pseudouridine 5 phosphate in the cytosol. YUMP synthetase, encoded by k141_12_23 or k141_23_77 or k141_26_70 or (k141_12_23 and k141_44_7).

Genes: k141_44_146, k141_64_64, k141_56_11, k141_12_26, k141_64_136, k141_64_137, k141_29_9, k141_44_60, k141_29_8, k141_53_30, k141_26_28, k141_29_4, k141_29_5, k141_29_7, k141_64_110, k141_64_130, k141_44_58, k141_64_128, k141_36_4, k141_65_127, k141_55_50, k141_8_28, k141_29_3, k141_29_6, k141_12_30, k141_64_129, k141_64_111, k141_64_112, k141_12_23, k141_23_77, k141_26_70, k141_44_7

Subsystem: Purine and Pyrimidine Biosynthesis